Cardiolipin Biosynthesis CL(i-13:0/a-15:0/i-21:0/i-13:0) (SMP0055863, PW056780)

Organism: Homo sapiens
Category: Disease

Description:
Cardiolipin (CL) is an important component of the inner mitochondrial membrane where it constitutes about 20% of the total lipid composition. It is essential for the optimal function of numerous enzymes that are involved in mitochondrial energy metabolism. (Wikipedia) Cardiolipin biosynthesis occurs mainly in the mitochondria, but there also exists an alternative synthesis route for CDP-diacylglycerol that takes place in the endoplasmic reticulum. This second route may supplement this pathway. All membrane-localized enzymes are coloured dark green in the image. First, dihydroxyacetone phosphate (or glycerone phosphate) from glycolysis is used by the cytosolic enzyme glycerol-3-phosphate dehydrogenase [NAD(+)] to synthesize sn-glycerol 3-phosphate. Second, the mitochondrial outer membrane enzyme glycerol-3-phosphate acyltransferase esterifies an acyl-group to the sn-1 position of sn-glycerol 3-phosphate to form 1-acyl-sn-glycerol 3-phosphate (lysophosphatidic acid or LPA). Third, the enzyme 1-acyl-sn-glycerol-3-phosphate acyltransferase converts LPA into phosphatidic acid (PA or 1,2-diacyl-sn-glycerol 3-phosphate) by esterifying an acyl-group to the sn-2 position of the glycerol backbone. PA is then transferred to the inner mitochondrial membrane to continue cardiolipin synthesis. Fourth, magnesium-dependent phosphatidate cytidylyltransferase catalyzes the conversion of PA into CDP-diacylglycerol. Fifth, CDP-diacylglycerol--glycerol-3-phosphate 3-phosphatidyltransferase synthesizes phosphatidylglycerophosphate (PGP). Sixth, phosphatidylglycerophosphatase and protein-tyrosine phosphatase dephosphorylates PGP to form phosphatidylglycerol (PG). Last, cardiolipin synthase catalyzes the synthesis of cardiolipin by transferring a phosphatidyl group from a second CDP-diacylglycerol to PG. It requires a divalent metal cation cofactor. Newly synthesized cardiolipins undergo remodeling, a process carried out by the enzyme tafazzin. A mutated tafazzin gene disrupts this post-synthetic remodeling and causes Barth syndrome (BTHS), an X-linked human disease (PMID: 16973164). BTHS patients seem to lack acyl specificity and consequently, many potential cardiolipin species can exist (PMID: 16226238).

Reactions:
1. NADH + Dihydroxyacetone phosphate + Hydrogen Ion => NAD + Glycerol 3-phosphate; catalysed by Glycerol-3-phosphate dehydrogenase [NAD(+)], cytoplasmic (GPD1)
2. Isotridecanoyl-CoA + Glycerol 3-phosphate => Coenzyme A + LPA(i-13:0/0:0); catalysed by Glycerol-3-phosphate acyltransferase 1, mitochondrial (GPAM)
3. LPA(i-13:0/0:0) + Anteisopentadecanoyl-CoA => Coenzyme A + PA(i-13:0/a-15:0); catalysed by 1-acyl-sn-glycerol-3-phosphate acyltransferase epsilon (AGPAT5)
4. Cytidine triphosphate + PA(i-13:0/a-15:0) => CDP-DG(i-13:0/a-15:0) + Pyrophosphate; catalysed by Phosphatidate cytidylyltransferase 2 (CDS2); EC 2.7.7.41
5. CDP-DG(i-13:0/a-15:0) + Glycerol 3-phosphate => PGP(i-13:0/a-15:0) + Cytidine monophosphate; catalysed by CDP-diacylglycerol--glycerol-3-phosphate 3-phosphatidyltransferase, mitochondrial (PGS1); EC 2.7.8.5
6. PGP(i-13:0/a-15:0) + Water => PG(i-13:0/a-15:0) + Phosphate; catalysed by Phosphatidylglycerophosphatase and protein-tyrosine phosphatase 1 (PTPMT1)
7. CDP-DG(i-21:0/i-13:0) + PG(i-13:0/a-15:0) => Cytidine monophosphate + CL(i-13:0/a-15:0/i-21:0/i-13:0); catalysed by Cardiolipin synthase (CRLS1)

Linked pathways:
Glycolysis via Dihydroxyacetone phosphate

Proteins:
Phosphatidate cytidylyltransferase 2 (CDS2, O95674); Cardiolipin synthase (CRLS1, Q9UJA2); CDP-diacylglycerol--glycerol-3-phosphate 3-phosphatidyltransferase, mitochondrial (PGS1, Q32NB8); Glycerol-3-phosphate acyltransferase 1, mitochondrial (GPAM, Q9HCL2); Glycerol-3-phosphate dehydrogenase [NAD(+)], cytoplasmic (GPD1, P21695); Phosphatidylglycerophosphatase and protein-tyrosine phosphatase 1 (PTPMT1, Q8WUK0); 1-acyl-sn-glycerol-3-phosphate acyltransferase epsilon (AGPAT5, Q9NUQ2)

Metabolites:
Anteisopentadecanoyl-CoA; CDP-DG(i-13:0/a-15:0); CDP-DG(i-21:0/i-13:0); CL(i-13:0/a-15:0/i-21:0/i-13:0); Coenzyme A; Cytidine monophosphate; Cytidine triphosphate; Dihydroxyacetone phosphate; Glycerol 3-phosphate; Hydrogen Ion; Isotridecanoyl-CoA; LPA(i-13:0/0:0); NAD; NADH; PA(i-13:0/a-15:0); PG(i-13:0/a-15:0); PGP(i-13:0/a-15:0); Phosphate; Pyrophosphate; Water

References:
PMID 16678169, PMID 21173190, PMID 22409430, PMID 18238778, PMID 16460752, PMID 24549054, PMID 7772607, PMID 14702039, PMID 17974005